One subsystem of filtered-Reactions.tbl (DriesClose/Validation-PaRMMoSaHN), a genome-scale metabolic model of an organism or community that the file does not name: 28 reactions and 8 genes.

reaction | equation | compartment | EC | gene rule | PMID
Butyryl-[acyl-carrier protein]:malonyl-CoA C-acyltransferase(decarboxylating, oxoacyl- and enoyl-reducing) | H+ + NADH + But-2-enoyl-[acyl-carrier protein] -> NAD + Butyryl-ACP | cytosol | 1.3.1.9 | EGBHEG_18880 or EGBHEG_18885 | -
butyryl-[acyl-carrier protein]:malonyl-[acyl-carrier-protein] C-acyltransferase (decarboxylating) | H+ + Butyryl-ACP + Malonyl-acyl-carrierprotein- -> CO2 + 3-Oxohexanoyl-[acp] + ACP | cytosol | 2.3.1.179, 2.3.1.41 | EGBHEG_11405 or EGBHEG_18875 or EGBHEG_18885 or EGBHEG_18895 or EGBHEG_25505 or EGBHEG_25510 or EGBHEG_25580 | -
(3R)-3-Hydroxyhexanoyl-[acyl-carrier-protein]:NADP+ oxidoreductase | NADP + D-3-Hydroxyhexanoyl-[acp] <-> H+ + NADPH + 3-Oxohexanoyl-[acp] | cytosol | 2.3.1.86 | EGBHEG_18885 | -
acetyl-CoA:[acyl-carrier-protein] S-acetyltransferase | Acetyl-CoA + ACP <-> CoA + Acetyl-ACP | cytosol | 2.3.1.180 | EGBHEG_18875 or EGBHEG_18885 or EGBHEG_25580 | -
Acyl-[acyl-carrier-protein]:malonyl-[acyl-carrier-protein] C-acyltransferase (decarboxylating) | H+ + Malonyl-acyl-carrierprotein- + Acetyl-ACP -> CO2 + Acetoacetyl-ACP + ACP | cytosol | 2.3.1.179, 2.3.1.41 | EGBHEG_11405 or EGBHEG_18875 or EGBHEG_18885 or EGBHEG_18895 or EGBHEG_25505 or EGBHEG_25510 or EGBHEG_25580 | -
(3R)-3-Hydroxybutanoyl-[acyl-carrier protein]:NADP+ oxidoreductase | NADP + (R)-3-Hydroxybutanoyl-[acyl-carrier protein] <-> H+ + NADPH + Acetoacetyl-ACP | cytosol | 2.3.1.86 | EGBHEG_18885 | -
Malonyl-CoA:[acyl-carrier-protein] S-malonyltransferase | Malonyl-CoA + ACP -> CoA + Malonyl-acyl-carrierprotein- | cytosol | 2.3.1.39 | EGBHEG_18885 | -
Octanoyl-[acyl-carrier protein]:malonyl-[acyl-carrier-protein] C-acyltransferase (decarboxylating) | H+ + Octanoyl-ACP + Malonyl-acyl-carrierprotein- -> CO2 + 3-oxodecanoyl-acp + ACP | cytosol | 2.3.1.179, 2.3.1.41 | EGBHEG_11405 or EGBHEG_18875 or EGBHEG_18885 or EGBHEG_18895 or EGBHEG_25505 or EGBHEG_25510 or EGBHEG_25580 | -
(3R)-3-Hydroxydecanoyl-[acyl-carrier-protein]:NADP+ oxidoreductase | H+ + NADPH + 3-oxodecanoyl-acp -> NADP + (R)-3-Hydroxydecanoyl-[acyl-carrier protein] | cytosol | 2.3.1.86 | EGBHEG_18885 | -
(3R)-3-Hydroxybutanoyl-[acyl-carrier-protein] hydro-lyase | (R)-3-Hydroxydecanoyl-[acyl-carrier protein] <-> H2O + (2E)-Decenoyl-[acp] | cytosol | 2.3.1.86 | EGBHEG_18885 | -
Decanoyl-[acyl-carrier protein]:malonyl-CoA C-acyltransferase(decarboxylating, oxoacyl- and enoyl-reducing) | H+ + NADH + (2E)-Decenoyl-[acp] -> NAD + Decanoyl-ACP | cytosol | 1.3.1.9 | EGBHEG_18880 or EGBHEG_18885 | -
Decanoyl-[acyl-carrier protein]:malonyl-[acyl-carrier-protein] C-acyltransferase (decarboxylating) | H+ + Decanoyl-ACP + Malonyl-acyl-carrierprotein- -> CO2 + 3-oxododecanoyl-acp + ACP | cytosol | 2.3.1.179, 2.3.1.41 | EGBHEG_11405 or EGBHEG_18875 or EGBHEG_18885 or EGBHEG_18895 or EGBHEG_25505 or EGBHEG_25510 or EGBHEG_25580 | -
(3R)-3-Hydroxydodecanoyl-[acyl-carrier-protein]:NADP+ oxidoreductase | NADP + D-3-Hydroxydodecanoyl-[acp] <-> H+ + NADPH + 3-oxododecanoyl-acp | cytosol | 2.3.1.86 | EGBHEG_18885 | -
Tetradecanoyl-[acyl-carrier protein]:malonyl-[acyl-carrier-protein] C-acyltransferase (decarboxylating) | H+ + Myristoyl-ACP + Malonyl-acyl-carrierprotein- -> CO2 + 3-oxohexadecanoyl-acp + ACP | cytosol | 2.3.1.179, 2.3.1.41 | EGBHEG_11405 or EGBHEG_18875 or EGBHEG_18885 or EGBHEG_18895 or EGBHEG_25505 or EGBHEG_25510 or EGBHEG_25580 | -
(3R)-3-Hydroxypalmitoyl-[acyl-carrier-protein]:NADP+ oxidoreductase | NADP + R-3-hydroxypalmitoyl-acyl-carrierprotein- <-> H+ + NADPH + 3-oxohexadecanoyl-acp | cytosol | 2.3.1.86 | EGBHEG_18885 | -
dodecanoyl-[acyl-carrier-protein]:malonyl-[acyl-carrier-protein] C-acyltransferase (decarboxylating) | H+ + Dodecanoyl-ACP + Malonyl-acyl-carrierprotein- -> CO2 + 3-oxotetradecanoyl-acp + ACP | cytosol | 2.3.1.179, 2.3.1.41 | EGBHEG_11405 or EGBHEG_18875 or EGBHEG_18885 or EGBHEG_18895 or EGBHEG_25505 or EGBHEG_25510 or EGBHEG_25580 | -
(3R)-3-Hydroxytetradecanoyl-[acyl-carrier-protein]:NADP+ oxidoreductase | NADP + HMA <-> H+ + NADPH + 3-oxotetradecanoyl-acp | cytosol | 2.3.1.86 | EGBHEG_18885 | -
hexanoyl-[acyl-carrier protein]:malonyl-[acyl-carrier-protein] C-acyltransferase (decarboxylating) | H+ + Hexanoyl-ACP + Malonyl-acyl-carrierprotein- -> CO2 + 3-oxooctanoyl-acp + ACP | cytosol | 2.3.1.179, 2.3.1.41 | EGBHEG_11405 or EGBHEG_18875 or EGBHEG_18885 or EGBHEG_18895 or EGBHEG_25505 or EGBHEG_25510 or EGBHEG_25580 | -
(3R)-3-Hydroxyoctanoyl-[acyl-carrier-protein]:NADP+ oxidoreductase | NADP + (R)-3-Hydroxyoctanoyl-[acyl-carrier protein] <-> H+ + NADPH + 3-oxooctanoyl-acp | cytosol | 2.3.1.86 | EGBHEG_18885 | -
Dodecanoyl-[acyl-carrier protein]:malonyl-CoA C-acyltransferase(decarboxylating, oxoacyl- and enoyl-reducing) | H+ + NADH + (2E)-Dodecenoyl-[acp] -> NAD + Dodecanoyl-ACP | cytosol | 1.3.1.9 | EGBHEG_18880 or EGBHEG_18885 | -
(3R)-3-Hydroxybutanoyl-[acyl-carrier-protein] hydro-lyase | D-3-Hydroxyhexanoyl-[acp] <-> H2O + (2E)-Hexenoyl-[acp] | cytosol | 2.3.1.86 | EGBHEG_18885 | -
Hexanoyl-[acyl-carrier protein]:malonyl-CoA C-acyltransferase(decarboxylating, oxoacyl- and enoyl-reducing) | H+ + NADH + (2E)-Hexenoyl-[acp] -> NAD + Hexanoyl-ACP | cytosol | 1.3.1.9 | EGBHEG_18880 or EGBHEG_18885 | -
(3R)-3-Hydroxypalmitoyl-[acyl-carrier-protein] hydro-lyase | R-3-hydroxypalmitoyl-acyl-carrierprotein- <-> H2O + (2E)-Hexadecenoyl-[acp] | cytosol | 2.3.1.86 | EGBHEG_18885 | -
Hexadecanoyl-[acyl-carrier protein]:malonyl-CoA C-acyltransferase(decarboxylating, oxoacyl- and enoyl-reducing) | H+ + NADH + (2E)-Hexadecenoyl-[acp] -> NAD + hexadecanoyl-acp | cytosol | 1.3.1.9 | EGBHEG_18880 or EGBHEG_18885 | -
(3R)-3-Hydroxybutanoyl-[acyl-carrier-protein] hydro-lyase | (R)-3-Hydroxyoctanoyl-[acyl-carrier protein] -> H2O + (2E)-Octenoyl-[acp] | cytosol | 2.3.1.86 | EGBHEG_18885 | -
Octanoyl-[acyl-carrier protein]:malonyl-CoA C-acyltransferase(decarboxylating, oxoacyl- and enoyl-reducing) | H+ + NADH + (2E)-Octenoyl-[acp] -> NAD + Octanoyl-ACP | cytosol | 1.3.1.9 | EGBHEG_18880 or EGBHEG_18885 | -
(3R)-3-Hydroxypalmitoyl-[acyl-carrier-protein] hydro-lyase | HMA <-> H2O + (2E)-Tetradecenoyl-[acp] | cytosol | 2.3.1.86 | EGBHEG_18885 | -
Tetradecanoyl-[acyl-carrier protein]:malonyl-CoA C-acyltransferase(decarboxylating, oxoacyl- and enoyl-reducing) | H+ + NADH + (2E)-Tetradecenoyl-[acp] -> NAD + Myristoyl-ACP | cytosol | 1.3.1.9 | EGBHEG_18880 or EGBHEG_18885 | -

Subsystem: stearate biosynthesis III (fungi)